CoA synthesis in Escherichia coli KTE168
Subsystem of AGORA2 Escherichia coli KTE168, a genome-scale metabolic model of Escherichia coli KTE168, version 2.01. It holds 13 reactions and 11 genes.

- ATP + pantetheine <-> ADP + H+ + Pantetheine 4-phosphate in the cytosol. ATP:Pantothenate 4-Phosphotransferase (EC 2.7.1.33), encoded by 1169399.3.4296_7.peg.
- ATP + H+ + Pantetheine 4-phosphate -> Dephospho-CoA + Diphosphate in the cytosol. Phosphopantetheine Adenylyltransferase (Ec 2.7.7.3), encoded by 1169399.3.3934_15.peg.
- ATP + Dephospho-CoA -> ADP + CoA + H+ in the cytosol. Dephospho Coenzyme A Kinase (EC 2.7.1.24), encoded by 1169399.3.148_12.peg.
- 2-Dehydropantoate <-> 3-methyl-2-oxobutanoate + formaldehyde in the cytosol. 2 dehydropantoate formaldehyde lyase 3 methyl 2 oxobutanoate forming, encoded by WKO_RS03015.
- 3-methyl-2-oxobutanoate + H2O + 5,10-Methylenetetrahydrofolate -> 2-Dehydropantoate + 5,6,7,8-Tetrahydrofolate in the cytosol. 3-methyl-2-oxobutanoate hydroxymethyltransferase (EC 2.1.2.11), encoded by 1169399.3.182.peg.
- 2-Dehydropantoate + H+ + NADPH -> NADP+ + (R)-Pantoate in the cytosol. 2-dehydropantoate 2-reductase (EC 1.1.1.169), encoded by 1169399.3.547.peg.
- beta-alanine + ATP + (R)-Pantoate -> AMP + H+ + (R)-Pantothenate + Diphosphate in the cytosol. pantothenate synthase (EC 6.3.2.1), encoded by 1169399.3.181.peg.
- ATP + (R)-Pantothenate -> D-4-Phosphopantothenate + ADP + H+ in the cytosol. Pantothenate Kinase (EC 2.7.1.33), encoded by 1169399.3.4296_7.peg.
- D-4-Phosphopantothenate + ATP + L-cysteine -> N-((R)-4-Phosphopantothenoyl)-L-cysteine + AMP + H+ + Diphosphate in the cytosol. Phosphopantothenate-Cysteine Ligase (EC 6.3.2.-, 6.3.2.5), encoded by WKO_RS04915.
- N-((R)-4-Phosphopantothenoyl)-L-cysteine + H+ -> CO2 + Pantetheine 4-phosphate in the cytosol. Phosphopantothenoylcysteine Decarboxylase (EC 4.1.1.36), encoded by 1169399.3.3939.peg.
- D-4-Phosphopantothenate + CTP + L-cysteine -> N-((R)-4-Phosphopantothenoyl)-L-cysteine + CMP + H+ + Diphosphate in the cytosol. (R)-4-Phosphopantothenate:L-Cysteine Ligase Ec:6.3.2.5, encoded by 1169399.3.3939.peg.
- apoprotein + CoA -> acyl carrier protein + H+ + adenosine 3,5-bismonophosphate(4-) in the cytosol. acyl-carrier protein synthase (EC 2.7.8.7), encoded by WKO_RS10515.
- acyl carrier protein + H2O -> apoprotein + H+ + Pantetheine 4-phosphate in the cytosol. [acyl-carrier-protein] phosphodiesterase (EC 3.1.4.14), encoded by WKO_RS21235.

Genes: WKO_RS03015, WKO_RS10515, WKO_RS21235, 1169399.3.148_12.peg, 1169399.3.547.peg, 1169399.3.182.peg, 1169399.3.181.peg, 1169399.3.4296_7.peg, 1169399.3.3939.peg, WKO_RS04915, 1169399.3.3934_15.peg